A KEGG organism pathway
Organism: Ornithobacterium rhinotracheale DSM 15997 (Prokaryotes > Bacteria > Bacteroidota > Ornithobacterium) (part 1 of 5)
Derived from the reference map by orthology, which does not show that the pathway is active here.

[Reaction sequence 1]
Step 1: Acetyl-[acyl-carrier protein] + Malonyl-[acyl-carrier protein] <=> Acetoacetyl-[acp]. Acetyl-[acyl-carrier protein] + Malonyl-[acyl-carrier protein] <=> Acetoacetyl-[acp] + CO2 + Acyl-carrier protein (R04355, EC 2.3.1.179). Catalysed by 3-oxoacyl-[acyl-carrier-protein] synthase II: Ornrh_1273, Ornrh_1599.
Step 2: Acetoacetyl-[acp] <=> (3R)-3-Hydroxybutanoyl-[acyl-carrier protein]. (3R)-3-Hydroxybutanoyl-[acyl-carrier protein] + NADP+ <=> Acetoacetyl-[acp] + NADPH + H+ (R04533, EC 1.1.1.100). Catalysed by 3-oxoacyl-[acyl-carrier protein] reductase: Ornrh_2321.
Step 3: (3R)-3-Hydroxybutanoyl-[acyl-carrier protein] <=> But-2-enoyl-[acyl-carrier protein]. (3R)-3-Hydroxybutanoyl-[acyl-carrier protein] <=> But-2-enoyl-[acyl-carrier protein] + H2O (R04428, EC 4.2.1.59). Catalysed by UDP-3-O-[3-hydroxymyristoyl] N-acetylglucosamine deacetylase / 3-hydroxyacyl-[acyl-carrier-protein] dehydratase: Ornrh_0923.
Step 4: But-2-enoyl-[acyl-carrier protein] <=> Butyryl-[acp]. Butyryl-[acp] + NAD+ <=> But-2-enoyl-[acyl-carrier protein] + NADH + H+ (R04429, EC 1.3.1.9). Catalysed by enoyl-[acyl-carrier protein] reductase I: Ornrh_1250; enoyl-[acyl-carrier protein] reductase II: Ornrh_0128. Alternatively: Butyryl-[acp] + NADP+ <=> But-2-enoyl-[acyl-carrier protein] + NADPH + H+ (R04430, EC 1.3.1.10). Catalysed by enoyl-[acyl-carrier protein] reductase I: Ornrh_1250.
Step 5: Butyryl-[acp] + Malonyl-[acyl-carrier protein] <=> 3-Oxohexanoyl-[acp]. Butyryl-[acp] + Malonyl-[acyl-carrier protein] <=> 3-Oxohexanoyl-[acp] + CO2 + Acyl-carrier protein (R04952, EC 2.3.1.179). Catalysed by 3-oxoacyl-[acyl-carrier-protein] synthase II: Ornrh_1273, Ornrh_1599.
Step 6: 3-Oxohexanoyl-[acp] <=> (3R)-3-Hydroxyhexanoyl-[acyl-carrier protein]. (3R)-3-Hydroxyhexanoyl-[acyl-carrier protein] + NADP+ <=> 3-Oxohexanoyl-[acp] + NADPH + H+ (R04953, EC 1.1.1.100). Catalysed by 3-oxoacyl-[acyl-carrier protein] reductase: Ornrh_2321.
Step 7: (3R)-3-Hydroxyhexanoyl-[acyl-carrier protein] <=> trans-Hex-2-enoyl-[acp]. (3R)-3-Hydroxyhexanoyl-[acyl-carrier protein] <=> trans-Hex-2-enoyl-[acp] + H2O (R04954, EC 4.2.1.59). Catalysed by UDP-3-O-[3-hydroxymyristoyl] N-acetylglucosamine deacetylase / 3-hydroxyacyl-[acyl-carrier-protein] dehydratase: Ornrh_0923.
Step 8: trans-Hex-2-enoyl-[acp] <=> Hexanoyl-[acp]. Hexanoyl-[acp] + NAD+ <=> trans-Hex-2-enoyl-[acp] + NADH + H+ (R04955, EC 1.3.1.9). Catalysed by enoyl-[acyl-carrier protein] reductase I: Ornrh_1250; enoyl-[acyl-carrier protein] reductase II: Ornrh_0128. Alternatively: Hexanoyl-[acp] + NADP+ <=> trans-Hex-2-enoyl-[acp] + NADPH + H+ (R04956, EC 1.3.1.10). Catalysed by enoyl-[acyl-carrier protein] reductase I: Ornrh_1250.
Step 9: Hexanoyl-[acp] + Malonyl-[acyl-carrier protein] <=> 3-Oxooctanoyl-[acp]. Hexanoyl-[acp] + Malonyl-[acyl-carrier protein] <=> 3-Oxooctanoyl-[acp] + CO2 + Acyl-carrier protein (R04957, EC 2.3.1.179). Catalysed by 3-oxoacyl-[acyl-carrier-protein] synthase II: Ornrh_1273, Ornrh_1599.
Step 10: 3-Oxooctanoyl-[acp] <=> (3R)-3-Hydroxyoctanoyl-[acyl-carrier protein]. (3R)-3-Hydroxyoctanoyl-[acyl-carrier protein] + NADP+ <=> 3-Oxooctanoyl-[acp] + NADPH + H+ (R04536, EC 1.1.1.100). Catalysed by 3-oxoacyl-[acyl-carrier protein] reductase: Ornrh_2321.
Step 11: (3R)-3-Hydroxyoctanoyl-[acyl-carrier protein] <=> trans-Oct-2-enoyl-[acp]. (3R)-3-Hydroxyoctanoyl-[acyl-carrier protein] <=> trans-Oct-2-enoyl-[acp] + H2O (R04537, EC 4.2.1.59). Catalysed by UDP-3-O-[3-hydroxymyristoyl] N-acetylglucosamine deacetylase / 3-hydroxyacyl-[acyl-carrier-protein] dehydratase: Ornrh_0923.
Step 12: trans-Oct-2-enoyl-[acp] <=> Octanoyl-[acp]. Octanoyl-[acp] + NAD+ <=> trans-Oct-2-enoyl-[acp] + NADH + H+ (R04958, EC 1.3.1.9). Catalysed by enoyl-[acyl-carrier protein] reductase I: Ornrh_1250; enoyl-[acyl-carrier protein] reductase II: Ornrh_0128. Alternatively: Octanoyl-[acp] + NADP+ <=> trans-Oct-2-enoyl-[acp] + NADPH + H+ (R04959, EC 1.3.1.10). Catalysed by enoyl-[acyl-carrier protein] reductase I: Ornrh_1250.
Step 13: Octanoyl-[acp] + Malonyl-[acyl-carrier protein] <=> 3-Oxodecanoyl-[acp]. Octanoyl-[acp] + Malonyl-[acyl-carrier protein] <=> 3-Oxodecanoyl-[acp] + CO2 + Acyl-carrier protein (R04960, EC 2.3.1.179). Catalysed by 3-oxoacyl-[acyl-carrier-protein] synthase II: Ornrh_1273, Ornrh_1599.
Step 14: 3-Oxodecanoyl-[acp] <=> (3R)-3-Hydroxydecanoyl-[acyl-carrier protein]. (3R)-3-Hydroxydecanoyl-[acyl-carrier protein] + NADP+ <=> 3-Oxodecanoyl-[acp] + NADPH (R04534, EC 1.1.1.100). Catalysed by 3-oxoacyl-[acyl-carrier protein] reductase: Ornrh_2321.
Step 15: (3R)-3-Hydroxydecanoyl-[acyl-carrier protein] <=> trans-Dec-2-enoyl-[acp]. (3R)-3-Hydroxydecanoyl-[acyl-carrier protein] <=> trans-Dec-2-enoyl-[acp] + H2O (R04535, EC 4.2.1.59). Catalysed by UDP-3-O-[3-hydroxymyristoyl] N-acetylglucosamine deacetylase / 3-hydroxyacyl-[acyl-carrier-protein] dehydratase: Ornrh_0923.
Step 16: trans-Dec-2-enoyl-[acp] <=> Decanoyl-[acp]. Decanoyl-[acp] + NAD+ <=> trans-Dec-2-enoyl-[acp] + NADH + H+ (R04961, EC 1.3.1.9). Catalysed by enoyl-[acyl-carrier protein] reductase I: Ornrh_1250; enoyl-[acyl-carrier protein] reductase II: Ornrh_0128. Alternatively: Decanoyl-[acp] + NADP+ <=> trans-Dec-2-enoyl-[acp] + NADPH + H+ (R04962, EC 1.3.1.10). Catalysed by enoyl-[acyl-carrier protein] reductase I: Ornrh_1250.
Step 17: Decanoyl-[acp] + Malonyl-[acyl-carrier protein] <=> 3-Oxododecanoyl-[acp]. Decanoyl-[acp] + Malonyl-[acyl-carrier protein] <=> 3-Oxododecanoyl-[acp] + CO2 + Acyl-carrier protein (R04963, EC 2.3.1.179). Catalysed by 3-oxoacyl-[acyl-carrier-protein] synthase II: Ornrh_1273, Ornrh_1599.
Step 18: 3-Oxododecanoyl-[acp] <=> (3R)-3-Hydroxydodecanoyl-[acyl-carrier protein]. (3R)-3-Hydroxydodecanoyl-[acyl-carrier protein] + NADP+ <=> 3-Oxododecanoyl-[acp] + NADPH + H+ (R04964, EC 1.1.1.100). Catalysed by 3-oxoacyl-[acyl-carrier protein] reductase: Ornrh_2321.
Step 19: (3R)-3-Hydroxydodecanoyl-[acyl-carrier protein] <=> trans-Dodec-2-enoyl-[acp]. (3R)-3-Hydroxydodecanoyl-[acyl-carrier protein] <=> trans-Dodec-2-enoyl-[acp] + H2O (R04965, EC 4.2.1.59). Catalysed by UDP-3-O-[3-hydroxymyristoyl] N-acetylglucosamine deacetylase / 3-hydroxyacyl-[acyl-carrier-protein] dehydratase: Ornrh_0923.
Step 20: trans-Dodec-2-enoyl-[acp] <=> Dodecanoyl-[acyl-carrier protein]. Dodecanoyl-[acyl-carrier protein] + NAD+ <=> trans-Dodec-2-enoyl-[acp] + NADH + H+ (R04724, EC 1.3.1.9). Catalysed by enoyl-[acyl-carrier protein] reductase I: Ornrh_1250; enoyl-[acyl-carrier protein] reductase II: Ornrh_0128. Alternatively: Dodecanoyl-[acyl-carrier protein] + NADP+ <=> trans-Dodec-2-enoyl-[acp] + NADPH + H+ (R04725, EC 1.3.1.10). Catalysed by enoyl-[acyl-carrier protein] reductase I: Ornrh_1250.
Step 21: Dodecanoyl-[acyl-carrier protein] + Malonyl-[acyl-carrier protein] <=> 3-Oxotetradecanoyl-[acp]. Dodecanoyl-[acyl-carrier protein] + Malonyl-[acyl-carrier protein] <=> 3-Oxotetradecanoyl-[acp] + CO2 + Acyl-carrier protein (R04726, EC 2.3.1.179). Catalysed by 3-oxoacyl-[acyl-carrier-protein] synthase II: Ornrh_1273, Ornrh_1599.
Step 22: 3-Oxotetradecanoyl-[acp] <=> (3R)-3-Hydroxytetradecanoyl-[acyl-carrier protein]. (3R)-3-Hydroxytetradecanoyl-[acyl-carrier protein] + NADP+ <=> 3-Oxotetradecanoyl-[acp] + NADPH + H+ (R04566, EC 1.1.1.100). Catalysed by 3-oxoacyl-[acyl-carrier protein] reductase: Ornrh_2321.
Step 23: (3R)-3-Hydroxytetradecanoyl-[acyl-carrier protein] <=> trans-Tetradec-2-enoyl-[acp]. (3R)-3-Hydroxytetradecanoyl-[acyl-carrier protein] <=> trans-Tetradec-2-enoyl-[acp] + H2O (R04568, EC 4.2.1.59). Catalysed by UDP-3-O-[3-hydroxymyristoyl] N-acetylglucosamine deacetylase / 3-hydroxyacyl-[acyl-carrier-protein] dehydratase: Ornrh_0923.
Step 24: trans-Tetradec-2-enoyl-[acp] <=> Tetradecanoyl-[acp]. Tetradecanoyl-[acp] + NAD+ <=> trans-Tetradec-2-enoyl-[acp] + NADH + H+ (R04966, EC 1.3.1.9). Catalysed by enoyl-[acyl-carrier protein] reductase I: Ornrh_1250; enoyl-[acyl-carrier protein] reductase II: Ornrh_0128. Alternatively: Tetradecanoyl-[acp] + NADP+ <=> trans-Tetradec-2-enoyl-[acp] + NADPH + H+ (R04967, EC 1.3.1.10). Catalysed by enoyl-[acyl-carrier protein] reductase I: Ornrh_1250.
Step 25: Tetradecanoyl-[acp] + Malonyl-[acyl-carrier protein] <=> 3-Oxohexadecanoyl-[acp]. Tetradecanoyl-[acp] + Malonyl-[acyl-carrier protein] <=> 3-Oxohexadecanoyl-[acp] + CO2 + Acyl-carrier protein (R04968, EC 2.3.1.179). Catalysed by 3-oxoacyl-[acyl-carrier-protein] synthase II: Ornrh_1273, Ornrh_1599.
Step 26: 3-Oxohexadecanoyl-[acp] <=> (3R)-3-Hydroxypalmitoyl-[acyl-carrier protein]. (3R)-3-Hydroxypalmitoyl-[acyl-carrier protein] + NADP+ <=> 3-Oxohexadecanoyl-[acp] + NADPH + H+ (R04543, EC 1.1.1.100). Catalysed by 3-oxoacyl-[acyl-carrier protein] reductase: Ornrh_2321.
Step 27: (3R)-3-Hydroxypalmitoyl-[acyl-carrier protein] <=> trans-Hexadec-2-enoyl-[acp]. (3R)-3-Hydroxypalmitoyl-[acyl-carrier protein] <=> trans-Hexadec-2-enoyl-[acp] + H2O (R04544, EC 4.2.1.59). Catalysed by UDP-3-O-[3-hydroxymyristoyl] N-acetylglucosamine deacetylase / 3-hydroxyacyl-[acyl-carrier-protein] dehydratase: Ornrh_0923.
Step 28: trans-Hexadec-2-enoyl-[acp] <=> Hexadecanoyl-[acp]. Hexadecanoyl-[acp] + NAD+ <=> trans-Hexadec-2-enoyl-[acp] + NADH + H+ (R04969, EC 1.3.1.9). Catalysed by enoyl-[acyl-carrier protein] reductase I: Ornrh_1250; enoyl-[acyl-carrier protein] reductase II: Ornrh_0128. Alternatively: Hexadecanoyl-[acp] + NADP+ <=> trans-Hexadec-2-enoyl-[acp] + NADPH + H+ (R04970, EC 1.3.1.10). Catalysed by enoyl-[acyl-carrier protein] reductase I: Ornrh_1250.

[Reaction sequence 2]
Step 1: Acetyl-CoA + Oxaloacetate <=> Citrate. Citrate + CoA <=> Acetyl-CoA + H2O + Oxaloacetate (R00351, EC 2.3.3.1). Catalysed by citrate synthase: Ornrh_0445.
Step 2: Citrate <=> Isocitrate. Citrate <=> cis-Aconitate + H2O (R01325, EC 4.2.1.3). Catalysed by aconitate hydratase: Ornrh_0529. Then: Isocitrate <=> cis-Aconitate + H2O (R01900, EC 4.2.1.3). Catalysed by aconitate hydratase: Ornrh_0529. Alternatively: Citrate <=> Isocitrate (R01324, EC 4.2.1.3). Catalysed by aconitate hydratase: Ornrh_0529.
Step 3: Isocitrate <=> 2-Oxoglutarate. Isocitrate + NADP+ <=> Oxalosuccinate + NADPH + H+ (R01899, EC 1.1.1.42). Catalysed by isocitrate dehydrogenase: Ornrh_0088. Then: Oxalosuccinate <=> 2-Oxoglutarate + CO2 (R00268, EC 1.1.1.42). Catalysed by isocitrate dehydrogenase: Ornrh_0088. Alternatively: Isocitrate + NADP+ <=> 2-Oxoglutarate + CO2 + NADPH + H+ (R00267, EC 1.1.1.42). Catalysed by isocitrate dehydrogenase: Ornrh_0088.
Step 4: 2-Oxoglutarate + Enzyme N6-(lipoyl)lysine => [Dihydrolipoyllysine-residue succinyltransferase] S-succinyldihydrolipoyllysine. 2-Oxoglutarate + Thiamin diphosphate <=> 3-Carboxy-1-hydroxypropyl-ThPP + CO2 (R00621, EC 1.2.4.2). Catalysed by 2-oxoglutarate dehydrogenase E1 component: Ornrh_1267. Then: 3-Carboxy-1-hydroxypropyl-ThPP + Enzyme N6-(lipoyl)lysine <=> [Dihydrolipoyllysine-residue succinyltransferase] S-succinyldihydrolipoyllysine + Thiamin diphosphate (R03316, EC 1.2.4.2). Catalysed by 2-oxoglutarate dehydrogenase E1 component: Ornrh_1267. Alternatively: 2-Oxoglutarate + Enzyme N6-(lipoyl)lysine <=> [Dihydrolipoyllysine-residue succinyltransferase] S-succinyldihydrolipoyllysine + CO2 (R01700, EC 1.2.4.2). Catalysed by 2-oxoglutarate dehydrogenase E1 component: Ornrh_1267.
Step 5: [Dihydrolipoyllysine-residue succinyltransferase] S-succinyldihydrolipoyllysine => Succinyl-CoA + Enzyme N6-(dihydrolipoyl)lysine. Succinyl-CoA + Enzyme N6-(dihydrolipoyl)lysine <=> CoA + [Dihydrolipoyllysine-residue succinyltransferase] S-succinyldihydrolipoyllysine (R02570, EC 2.3.1.61). Catalysed by 2-oxoglutarate dehydrogenase E2 component (dihydrolipoamide succinyltransferase): Ornrh_1268, Ornrh_1875.
Step 6: Enzyme N6-(dihydrolipoyl)lysine <=> Enzyme N6-(lipoyl)lysine. Enzyme N6-(dihydrolipoyl)lysine + NAD+ <=> Enzyme N6-(lipoyl)lysine + NADH + H+ (R07618, EC 1.8.1.4). Catalysed by dihydrolipoyl dehydrogenase: Ornrh_0516, Ornrh_1916.
* Alternative to steps 4-5: 2-Oxoglutarate <=> Succinyl-CoA. 2 Reduced ferredoxin + Succinyl-CoA + CO2 + 2 H+ <=> 2 Oxidized ferredoxin + 2-Oxoglutarate + CoA (R01197, EC 1.2.7.11, 1.2.7.3). Catalysed by 2-oxoglutarate/2-oxoacid ferredoxin oxidoreductase subunit alpha: Ornrh_1789; 2-oxoglutarate/2-oxoacid ferredoxin oxidoreductase subunit beta: Ornrh_0282.
Step 7: Succinyl-CoA <=> Succinate. ATP + Succinate + CoA <=> ADP + Orthophosphate + Succinyl-CoA (R00405, EC 6.2.1.5). Catalysed by succinyl-CoA synthetase alpha subunit: Ornrh_0738; succinyl-CoA synthetase beta subunit: Ornrh_0612.
Step 8: Succinate <=> Fumarate. Quinone + Succinate <=> Hydroquinone + Fumarate (R02164, EC 1.3.5.1). Catalysed by succinate dehydrogenase flavoprotein subunit: Ornrh_1304; succinate dehydrogenase iron-sulfur subunit: Ornrh_1305; succinate dehydrogenase cytochrome b subunit: Ornrh_1303.
Step 9: Fumarate <=> (S)-Malate. (S)-Malate <=> Fumarate + H2O (R01082, EC 4.2.1.2). Catalysed by fumarate hydratase, class II: Ornrh_0786.
Step 10: (S)-Malate <=> Oxaloacetate. (S)-Malate + NAD+ <=> Oxaloacetate + NADH + H+ (R00342, EC 1.1.1.37). Catalysed by malate dehydrogenase: Ornrh_0641.

[Reaction sequence 3]
Step 1: Pyruvate <=> (S)-2-Acetolactate. (S)-2-Acetolactate + CO2 <=> 2 Pyruvate (R00226, EC 2.2.1.6). Catalysed by acetolactate synthase I/II/III large subunit: Ornrh_1581; acetolactate synthase I/III small subunit: Ornrh_1582.
Step 2: (S)-2-Acetolactate <=> 3-Hydroxy-3-methyl-2-oxobutanoic acid (R05071, EC 1.1.1.86). Catalysed by ketol-acid reductoisomerase: Ornrh_1583.
Step 3: 3-Hydroxy-3-methyl-2-oxobutanoic acid => (R)-2,3-Dihydroxy-3-methylbutanoate. (R)-2,3-Dihydroxy-3-methylbutanoate + NADP+ <=> 3-Hydroxy-3-methyl-2-oxobutanoic acid + NADPH + H+ (R04440, EC 1.1.1.86). Catalysed by ketol-acid reductoisomerase: Ornrh_1583.
* Alternative to steps 2-3: (S)-2-Acetolactate => (R)-2,3-Dihydroxy-3-methylbutanoate. (R)-2,3-Dihydroxy-3-methylbutanoate + NADP+ <=> (S)-2-Acetolactate + NADPH + H+ (R04439, EC 1.1.1.86). Catalysed by ketol-acid reductoisomerase: Ornrh_1583.
Step 4: (R)-2,3-Dihydroxy-3-methylbutanoate <=> 3-Methyl-2-oxobutanoic acid. (R)-2,3-Dihydroxy-3-methylbutanoate <=> 3-Methyl-2-oxobutanoic acid + H2O (R04441, EC 4.2.1.9). Catalysed by dihydroxy-acid dehydratase: Ornrh_1580.
Step 5: 3-Methyl-2-oxobutanoic acid <=> L-Valine. L-Valine + 2-Oxoglutarate <=> 3-Methyl-2-oxobutanoic acid + L-Glutamate (R01214, EC 2.6.1.42). Catalysed by branched-chain amino acid aminotransferase: Ornrh_1497, Ornrh_2283.
Step 6: New starting compound: 2-Oxobutanoate <=> (S)-2-Aceto-2-hydroxybutanoate. Pyruvate + 2-Oxobutanoate <=> (S)-2-Aceto-2-hydroxybutanoate + CO2 (R08648, EC 2.2.1.6). Catalysed by acetolactate synthase I/II/III large subunit: Ornrh_1581; acetolactate synthase I/III small subunit: Ornrh_1582.
Step 7: (S)-2-Aceto-2-hydroxybutanoate <=> (R)-3-Hydroxy-3-methyl-2-oxopentanoate (R05069, EC 1.1.1.86). Catalysed by ketol-acid reductoisomerase: Ornrh_1583.
Step 8: (R)-3-Hydroxy-3-methyl-2-oxopentanoate => (R)-2,3-Dihydroxy-3-methylpentanoate. (R)-2,3-Dihydroxy-3-methylpentanoate + NADP+ <=> (R)-3-Hydroxy-3-methyl-2-oxopentanoate + NADPH + H+ (R05068, EC 1.1.1.86). Catalysed by ketol-acid reductoisomerase: Ornrh_1583.
Step 9: (R)-2,3-Dihydroxy-3-methylpentanoate <=> (S)-3-Methyl-2-oxopentanoic acid. (R)-2,3-Dihydroxy-3-methylpentanoate <=> (S)-3-Methyl-2-oxopentanoic acid + H2O (R05070, EC 4.2.1.9). Catalysed by dihydroxy-acid dehydratase: Ornrh_1580.
Step 10: (S)-3-Methyl-2-oxopentanoic acid <=> L-Isoleucine. L-Isoleucine + 2-Oxoglutarate <=> (S)-3-Methyl-2-oxopentanoic acid + L-Glutamate (R02199, EC 2.6.1.42). Catalysed by branched-chain amino acid aminotransferase: Ornrh_1497, Ornrh_2283.

[Reaction sequence 4]
Step 1: 5-Phospho-alpha-D-ribose 1-diphosphate + L-Glutamine <=> 5-Phosphoribosylamine. 5-Phosphoribosylamine + Diphosphate + L-Glutamate <=> L-Glutamine + 5-Phospho-alpha-D-ribose 1-diphosphate + H2O (R01072, EC 2.4.2.14). Catalysed by amidophosphoribosyltransferase: Ornrh_0907.
Step 2: 5-Phosphoribosylamine <=> 5'-Phosphoribosylglycinamide. ATP + 5-Phosphoribosylamine + Glycine <=> ADP + Orthophosphate + 5'-Phosphoribosylglycinamide (R04144, EC 6.3.4.13). Catalysed by phosphoribosylamine---glycine ligase: Ornrh_0682.
Step 3: 5'-Phosphoribosylglycinamide <=> 5'-Phosphoribosyl-N-formylglycinamide. 10-Formyltetrahydrofolate + 5'-Phosphoribosylglycinamide <=> Tetrahydrofolate + 5'-Phosphoribosyl-N-formylglycinamide (R04325, EC 2.1.2.2). Catalysed by phosphoribosylglycinamide formyltransferase 1: Ornrh_1742.
Step 4: 5'-Phosphoribosyl-N-formylglycinamide <=> 2-(Formamido)-N1-(5'-phosphoribosyl)acetamidine. ATP + 5'-Phosphoribosyl-N-formylglycinamide + L-Glutamine + H2O <=> ADP + Orthophosphate + 2-(Formamido)-N1-(5'-phosphoribosyl)acetamidine + L-Glutamate (R04463, EC 6.3.5.3). Catalysed by phosphoribosylformylglycinamidine synthase: Ornrh_1616.
Step 5: 2-(Formamido)-N1-(5'-phosphoribosyl)acetamidine <=> Aminoimidazole ribotide. ATP + 2-(Formamido)-N1-(5'-phosphoribosyl)acetamidine <=> ADP + Orthophosphate + Aminoimidazole ribotide (R04208, EC 6.3.3.1). Catalysed by phosphoribosylformylglycinamidine cyclo-ligase: Ornrh_0909.
Step 6: Aminoimidazole ribotide <=> 5-Carboxyamino-1-(5-phospho-D-ribosyl)imidazole. ATP + Aminoimidazole ribotide + HCO3- <=> ADP + Orthophosphate + 5-Carboxyamino-1-(5-phospho-D-ribosyl)imidazole (R07404, EC 6.3.4.18). Catalysed by 5-(carboxyamino)imidazole ribonucleotide synthase: Ornrh_1881.
Step 7: 5-Carboxyamino-1-(5-phospho-D-ribosyl)imidazole <=> 1-(5-Phospho-D-ribosyl)-5-amino-4-imidazolecarboxylate (R07405, EC 5.4.99.18). Catalysed by 5-(carboxyamino)imidazole ribonucleotide mutase: Ornrh_1880.
Step 8: 1-(5-Phospho-D-ribosyl)-5-amino-4-imidazolecarboxylate <=> 1-(5'-Phosphoribosyl)-5-amino-4-(N-succinocarboxamide)-imidazole. ATP + 1-(5-Phospho-D-ribosyl)-5-amino-4-imidazolecarboxylate + L-Aspartate <=> ADP + Orthophosphate + 1-(5'-Phosphoribosyl)-5-amino-4-(N-succinocarboxamide)-imidazole (R04591, EC 6.3.2.6). Catalysed by phosphoribosylaminoimidazole-succinocarboxamide synthase: Ornrh_0908.
Step 9: 1-(5'-Phosphoribosyl)-5-amino-4-(N-succinocarboxamide)-imidazole <=> 1-(5'-Phosphoribosyl)-5-amino-4-imidazolecarboxamide. 1-(5'-Phosphoribosyl)-5-amino-4-(N-succinocarboxamide)-imidazole <=> Fumarate + 1-(5'-Phosphoribosyl)-5-amino-4-imidazolecarboxamide (R04559, EC 4.3.2.2). Catalysed by adenylosuccinate lyase: Ornrh_1857.
Step 10: 1-(5'-Phosphoribosyl)-5-amino-4-imidazolecarboxamide <=> 1-(5'-Phosphoribosyl)-5-formamido-4-imidazolecarboxamide. 10-Formyltetrahydrofolate + 1-(5'-Phosphoribosyl)-5-amino-4-imidazolecarboxamide <=> Tetrahydrofolate + 1-(5'-Phosphoribosyl)-5-formamido-4-imidazolecarboxamide (R04560, EC 2.1.2.3). Catalysed by phosphoribosylaminoimidazolecarboxamide formyltransferase / IMP cyclohydrolase: Ornrh_0681.
Step 11: 1-(5'-Phosphoribosyl)-5-formamido-4-imidazolecarboxamide <=> IMP. IMP + H2O <=> 1-(5'-Phosphoribosyl)-5-formamido-4-imidazolecarboxamide (R01127, EC 3.5.4.10). Catalysed by phosphoribosylaminoimidazolecarboxamide formyltransferase / IMP cyclohydrolase: Ornrh_0681.

[Reaction sequence 5]
Step 1: alpha-D-Glucose <=> alpha-D-Glucose 6-phosphate. ATP + alpha-D-Glucose <=> ADP + alpha-D-Glucose 6-phosphate (R01786, EC 2.7.1.2). Catalysed by glucokinase: Ornrh_0095.
Step 2: alpha-D-Glucose 6-phosphate <=> D-Fructose 6-phosphate (R13199, EC 5.3.1.9). Catalysed by glucose-6-phosphate isomerase: Ornrh_1113.
Step 3: D-Fructose 6-phosphate <=> D-Fructose 1,6-bisphosphate. ATP + D-Fructose 6-phosphate <=> ADP + D-Fructose 1,6-bisphosphate (R00756, EC 2.7.1.11). Catalysed by 6-phosphofructokinase 1: Ornrh_0193.
Step 4: D-Fructose 1,6-bisphosphate <=> Glycerone phosphate + D-Glyceraldehyde 3-phosphate (R01068, EC 4.1.2.13). Catalysed by fructose-bisphosphate aldolase, class II: Ornrh_1166.
Step 5: Glycerone phosphate <=> D-Glyceraldehyde 3-phosphate. D-Glyceraldehyde 3-phosphate <=> Glycerone phosphate (R01015, EC 5.3.1.1). Catalysed by triosephosphate isomerase (TIM): Ornrh_1482.
Step 6: D-Glyceraldehyde 3-phosphate <=> 3-Phospho-D-glyceroyl phosphate. D-Glyceraldehyde 3-phosphate + Orthophosphate + NAD+ <=> 3-Phospho-D-glyceroyl phosphate + NADH + H+ (R01061, EC 1.2.1.12). Catalysed by glyceraldehyde 3-phosphate dehydrogenase (phosphorylating): Ornrh_0192.
Step 7: 3-Phospho-D-glyceroyl phosphate <=> 3-Phospho-D-glycerate. ATP + 3-Phospho-D-glycerate <=> ADP + 3-Phospho-D-glyceroyl phosphate (R01512, EC 2.7.2.3). Catalysed by phosphoglycerate kinase: Ornrh_1082.
Step 8: 3-Phospho-D-glycerate <=> 2-Phospho-D-glycerate. 2-Phospho-D-glycerate <=> 3-Phospho-D-glycerate (R01518, EC 5.4.2.11, 5.4.2.12). Catalysed by 2,3-bisphosphoglycerate-dependent phosphoglycerate mutase: Ornrh_1452; 2,3-bisphosphoglycerate-independent phosphoglycerate mutase: Ornrh_1870.
Step 9: 2-Phospho-D-glycerate <=> Phosphoenolpyruvate. 2-Phospho-D-glycerate <=> Phosphoenolpyruvate + H2O (R00658, EC 4.2.1.11). Catalysed by enolase 1/2/3: Ornrh_0446.
Step 10: Phosphoenolpyruvate <=> Pyruvate. ATP + Pyruvate <=> ADP + Phosphoenolpyruvate (R00200, EC 2.7.1.40). Catalysed by pyruvate kinase: Ornrh_1270.

[Reaction sequence 6]
Step 1: ADP <=> dADP. dADP + Thioredoxin disulfide + H2O <=> Thioredoxin + ADP (R02017, EC 1.17.4.1). Catalysed by ribonucleoside-diphosphate reductase alpha chain: Ornrh_1389; ribonucleoside-diphosphate reductase beta chain: Ornrh_1387.
Step 2: dADP <=> dATP. ATP + dADP <=> ADP + dATP (R01137, EC 2.7.4.6). Catalysed by nucleoside-diphosphate kinase: Ornrh_2071.
Step 3: New starting compound: GDP <=> dGDP. dGDP + Thioredoxin disulfide + H2O <=> GDP + Thioredoxin (R02019, EC 1.17.4.1). Catalysed by ribonucleoside-diphosphate reductase alpha chain: Ornrh_1389; ribonucleoside-diphosphate reductase beta chain: Ornrh_1387.
Step 4: dGDP <=> dGTP. ATP + dGDP <=> ADP + dGTP (R01857, EC 2.7.4.6). Catalysed by nucleoside-diphosphate kinase: Ornrh_2071.
Step 5: New starting compound: CDP <=> dCDP. dCDP + Thioredoxin disulfide + H2O <=> Thioredoxin + CDP (R02024, EC 1.17.4.1). Catalysed by ribonucleoside-diphosphate reductase alpha chain: Ornrh_1389; ribonucleoside-diphosphate reductase beta chain: Ornrh_1387.
Step 6: dCDP <=> dCTP. ATP + dCDP <=> ADP + dCTP (R02326, EC 2.7.4.6). Catalysed by nucleoside-diphosphate kinase: Ornrh_2071.
Step 7: New starting compound: UDP <=> dUDP. dUDP + Thioredoxin disulfide + H2O <=> Thioredoxin + UDP (R02018, EC 1.17.4.1). Catalysed by ribonucleoside-diphosphate reductase alpha chain: Ornrh_1389; ribonucleoside-diphosphate reductase beta chain: Ornrh_1387.
Step 8: dUDP <=> dUTP. ATP + dUDP <=> ADP + dUTP (R02331, EC 2.7.4.6). Catalysed by nucleoside-diphosphate kinase: Ornrh_2071.

[Reaction sequence 7]
Step 1: Oxaloacetate <=> Phosphoenolpyruvate. ATP + Oxaloacetate <=> ADP + Phosphoenolpyruvate + CO2 (R00341, EC 4.1.1.49). Catalysed by phosphoenolpyruvate carboxykinase (ATP): Ornrh_1275.
Step 2: Phosphoenolpyruvate <=> 2-Phospho-D-glycerate. Reaction R00658 (Ornrh_0446), as in step 9 of reaction sequence 5.
Step 3: 2-Phospho-D-glycerate <=> 3-Phospho-D-glycerate. Reaction R01518 (Ornrh_1452, Ornrh_1870), as in step 8 of reaction sequence 5.
Step 4: 3-Phospho-D-glycerate <=> 3-Phospho-D-glyceroyl phosphate. Reaction R01512 (Ornrh_1082), as in step 7 of reaction sequence 5.
Step 5: 3-Phospho-D-glyceroyl phosphate <=> D-Glyceraldehyde 3-phosphate. Reaction R01061 (Ornrh_0192), as in step 6 of reaction sequence 5.
Step 6: D-Glyceraldehyde 3-phosphate <=> Glycerone phosphate. Reaction R01015 (Ornrh_1482), as in step 5 of reaction sequence 5.
Step 7: Glycerone phosphate + D-Glyceraldehyde 3-phosphate <=> D-Fructose 1,6-bisphosphate. Reaction R01068 (Ornrh_1166), as in step 4 of reaction sequence 5.
Step 8: D-Fructose 1,6-bisphosphate <=> D-Fructose 6-phosphate. D-Fructose 1,6-bisphosphate + H2O <=> D-Fructose 6-phosphate + Orthophosphate (R00762, EC 3.1.3.11). Catalysed by fructose-1,6-bisphosphatase I: Ornrh_0753.

[Reaction sequence 8]
Step 1: Chorismate <=> Anthranilate. Chorismate + Ammonia <=> Anthranilate + Pyruvate + H2O (R00985, EC 4.1.3.27). Catalysed by anthranilate synthase component I: Ornrh_1506; anthranilate synthase component II: Ornrh_1507. Alternatively: Chorismate + L-Glutamine <=> Anthranilate + Pyruvate + L-Glutamate (R00986, EC 4.1.3.27). Catalysed by anthranilate synthase component I: Ornrh_1506; anthranilate synthase component II: Ornrh_1507.
Step 2: Anthranilate <=> N-(5-Phospho-D-ribosyl)anthranilate. N-(5-Phospho-D-ribosyl)anthranilate + Diphosphate <=> Anthranilate + 5-Phospho-alpha-D-ribose 1-diphosphate (R01073, EC 2.4.2.18). Catalysed by anthranilate phosphoribosyltransferase: Ornrh_1508.
Step 3: N-(5-Phospho-D-ribosyl)anthranilate <=> 1-(2-Carboxyphenylamino)-1-deoxy-D-ribulose 5-phosphate (R03509, EC 5.3.1.24). Catalysed by phosphoribosylanthranilate isomerase: Ornrh_1510.
Step 4: 1-(2-Carboxyphenylamino)-1-deoxy-D-ribulose 5-phosphate <=> Indoleglycerol phosphate. 1-(2-Carboxyphenylamino)-1-deoxy-D-ribulose 5-phosphate <=> Indoleglycerol phosphate + CO2 + H2O (R03508, EC 4.1.1.48). Catalysed by indole-3-glycerol phosphate synthase: Ornrh_1509.
Step 5: Indoleglycerol phosphate <=> L-Tryptophan. L-Serine + Indoleglycerol phosphate <=> L-Tryptophan + D-Glyceraldehyde 3-phosphate + H2O (R02722, EC 4.2.1.20). Catalysed by tryptophan synthase alpha chain: Ornrh_1512; tryptophan synthase beta chain: Ornrh_1511.

[Reaction sequence 9]
Step 1: IMP <=> Xanthosine 5'-phosphate. IMP + NAD+ + H2O <=> Xanthosine 5'-phosphate + NADH + H+ (R01130, EC 1.1.1.205). Catalysed by IMP dehydrogenase: Ornrh_1448.
Step 2: Xanthosine 5'-phosphate <=> GMP. ATP + Xanthosine 5'-phosphate + Ammonia <=> AMP + Diphosphate + GMP (R01230, EC 6.3.5.2). Catalysed by GMP synthase (glutamine-hydrolysing): Ornrh_1330. Alternatively: ATP + Xanthosine 5'-phosphate + L-Glutamine + H2O <=> AMP + Diphosphate + GMP + L-Glutamate (R01231, EC 6.3.5.2). Catalysed by GMP synthase (glutamine-hydrolysing): Ornrh_1330.
Step 3: GMP <=> GDP. ATP + GMP <=> ADP + GDP (R00332, EC 2.7.4.8). Catalysed by guanylate kinase: Ornrh_1764.
Step 4: GDP <=> GTP. ATP + GDP <=> ADP + GTP (R00330, EC 2.7.4.6). Catalysed by nucleoside-diphosphate kinase: Ornrh_2071.

[Reaction sequence 10]
Step 1: UMP <=> UDP. ATP + UMP <=> ADP + UDP (R00158, EC 2.7.4.22). Catalysed by uridylate kinase: Ornrh_0195.
Step 2: UDP <=> UTP. ATP + UDP <=> ADP + UTP (R00156, EC 2.7.4.6). Catalysed by nucleoside-diphosphate kinase: Ornrh_2071.
Step 3: UTP <=> CTP. ATP + UTP + Ammonia <=> ADP + Orthophosphate + CTP (R00571, EC 6.3.4.2). Catalysed by CTP synthase: Ornrh_0026. Alternatively: ATP + UTP + L-Glutamine + H2O <=> ADP + Orthophosphate + CTP + L-Glutamate (R00573, EC 6.3.4.2). Catalysed by CTP synthase: Ornrh_0026.
Step 4: CTP <=> CDP. ATP + CDP <=> ADP + CTP (R00570, EC 2.7.4.6). Catalysed by nucleoside-diphosphate kinase: Ornrh_2071.

[Reaction sequence 11]
Step 1: D-Fructose 6-phosphate + D-Glyceraldehyde 3-phosphate <=> D-Erythrose 4-phosphate + D-Xylulose 5-phosphate (R01067, EC 2.2.1.1). Catalysed by transketolase: Ornrh_2213, Ornrh_2219.
Step 2: D-Erythrose 4-phosphate + D-Fructose 6-phosphate <=> Sedoheptulose 7-phosphate + D-Glyceraldehyde 3-phosphate. Sedoheptulose 7-phosphate + D-Glyceraldehyde 3-phosphate <=> D-Erythrose 4-phosphate + D-Fructose 6-phosphate (R08575, EC 2.2.1.2). Catalysed by transaldolase: Ornrh_0066.

This pathway is Metabolic pathways - Ornithobacterium rhinotracheale DSM 15997.
KEGG pathway orh01100
Class: Pathway map
